Chlorocyclohexane and chlorobenzene degradation in Haemophilus influenzae CGSHiCZ412602
Subsystem of 1295140.4 (emmamglass/PATHGENN), a genome-scale metabolic model of Haemophilus influenzae CGSHiCZ412602. It holds 4 reactions and 1 gene.
The model file names no subsystems; reactions are grouped by the subsystem or pathway that their identifiers have in BiGG, VMH, KEGG or MetaCyc, so a group may be only a fragment of its pathway.
Identifiers like dia:Dtpsy_1592 are KEGG genes, often of other species, which seem to stand in for this genome's matching genes.

reaction | equation | compartment | EC | gene rule | PMID
1,3,4,6-Tetrachloro-1,4-cyclohexadiene chlorohydrolase | 1,3,4,6-Tetrachloro-1,4-cyclohexadiene + H2O <-> H+ + Cl- + 2,4,5-Trichloro-2,5-cyclohexadiene-1-ol | cytosol | 3.8.1.5 | dia:Dtpsy_1592 | -
LINB2-RXN | 2,4,5-Trichloro-2,5-cyclohexadiene-1-ol + H2O <-> Cl- + 2,5-Dichloro-2,5-cyclohexadiene-1,4-diol + H+ | cytosol | 3.8.1.5 | dia:Dtpsy_1592 | -
beta-hexachlorocyclohexane halidohydrolase | beta-BHC + H2O <-> beta-2,3,4,5,6-Pentachlorocyclohexanol + H+ + Cl- | cytosol | 3.8.1.5 | dia:Dtpsy_1592 | -
beta-2,3,4,5,6-Pentachlorocyclohexanol halidohydrolase | H2O + beta-2,3,4,5,6-Pentachlorocyclohexanol <-> beta-2,3,5,6-Tetrachloro-1,4-cyclohexanediol + H+ + Cl- | cytosol | 3.8.1.5 | dia:Dtpsy_1592 | -